# Cardiolipin Biosynthesis CL(8:0/10:0/i-14:0/i-15:0) (SMP0228414)

Organism: Homo sapiens
Category: Metabolite Pathway / Metabolic

## Description
Cardiolipin (CL) is an important component of the inner mitochondrial membrane where it constitutes about 20% of the total lipid composition. It is essential for the optimal function of numerous enzymes that are involved in mitochondrial energy metabolism (Wikipedia). Cardiolipin biosynthesis occurs mainly in the mitochondria, but there also exists an alternative synthesis route for CDP-diacylglycerol that takes place in the endoplasmic reticulum. This second route may supplement this pathway. All membrane-localized enzymes are coloured dark green in the image. First, dihydroxyacetone phosphate (or glycerone phosphate) from glycolysis is used by the cytosolic enzyme glycerol-3-phosphate dehydrogenase [NAD(+)] to synthesize sn-glycerol 3-phosphate. Second, the mitochondrial outer membrane enzyme glycerol-3-phosphate acyltransferase esterifies an acyl-group to the sn-1 position of sn-glycerol 3-phosphate to form 1-acyl-sn-glycerol 3-phosphate (lysophosphatidic acid or LPA). Third, the enzyme 1-acyl-sn-glycerol-3-phosphate acyltransferase converts LPA into phosphatidic acid (PA or 1,2-diacyl-sn-glycerol 3-phosphate) by esterifying an acyl-group to the sn-2 position of the glycerol backbone. PA is then transferred to the inner mitochondrial membrane to continue cardiolipin synthesis. Fourth, magnesium-dependent phosphatidate cytidylyltransferase catalyzes the conversion of PA into CDP-diacylglycerol. Fifth, CDP-diacylglycerol--glycerol-3-phosphate 3-phosphatidyltransferase synthesizes phosphatidylglycerophosphate (PGP). Sixth, phosphatidylglycerophosphatase and protein-tyrosine phosphatase dephosphorylates PGP to form phosphatidylglycerol (PG). Last, cardiolipin synthase catalyzes the synthesis of cardiolipin by transferring a phosphatidyl group from a second CDP-diacylglycerol to PG. It requires a divalent metal cation cofactor.

## Reactions among these elements
1. Dihydroxyacetone phosphate + NADH => Glycerol 3-phosphate + NAD; catalyst: Glycerol-3-phosphate dehydrogenase [NAD(+)], cytoplasmic (GPD1)
2. Octanoyl-CoA + Glycerol 3-phosphate => Coenzyme A + LysoPA(8:0/0:0); catalyst: Glycerol-3-phosphate acyltransferase (GPAM)

## Proteins
Glycerol-3-phosphate dehydrogenase [NAD(+)], cytoplasmic (GPD1, P21695); 1-Acyl-sn-glycerol-3-phosphate acyltransferase epsilon (AGPAT5, Q9NUQ2); Phosphatidate cytidylyltransferase 2 (CDS2, O95674); CDP-diacylglycerol--glycerol-3-phosphate 3-phosphatidyltransferase, mitochondrial (PGS1, Q32NB8); Phosphatidylglycerophosphatase and protein-tyrosine phosphatase 1 (PTPMT1, Q8WUK0); Cardiolipin synthase (CRLS1, Q9UJA2); Glycerol-3-phosphate acyltransferase

## Genes in the diagram
GPAM

## Metabolites
CDP-DG(i-14:0/i-15:0); Coenzyme A; Cytidine monophosphate; Cytidine triphosphate; Decanoyl-CoA; Dihydroxyacetone phosphate; Glycerol 3-phosphate; Hydrogen Ion; LysoPA(8:0/0:0); NAD; NADH; Octanoyl-CoA; PA(8:0/10:0); PG(16:0/16:0); Phosphate; Pyrophosphate; Water

## References
PMID 16678169, PMID 21173190, PMID 22409430, PMID 16460752, PMID 24549054, PMID 7772607, PMID 14702039, PMID 17974005